A KEGG organism pathway
Organism: Pseudomonas sp. HS6 (Prokaryotes > Bacteria > other Gammaproteobacteria > Pseudomonas)
Genes are placed on KEGG's reference pathway by orthology. The organism may not use every step.

Reactions
  Homogentisate => 4-Maleylacetoacetate. Homogentisate + Oxygen <=> 4-Maleylacetoacetate (R02519, EC 1.13.11.5). Catalysed by homogentisate 1,2-dioxygenase: JJN09_02785.
  4-Maleylacetoacetate <=> 4-Fumarylacetoacetate (R03181, EC 5.2.1.2). Catalysed by maleylacetoacetate isomerase: maiA (JJN09_02775).
  4-Fumarylacetoacetate => Fumarate + Acetoacetate. Acetoacetate + Fumarate <=> 4-Fumarylacetoacetate + H2O (R01364, EC 3.7.1.2). Catalysed by fumarylacetoacetase: fahA (JJN09_02780).
  Acrylic acid => Propenoyl-CoA. Acetyl-CoA + Acrylic acid <=> Acetate + Propenoyl-CoA (R05509, EC 2.8.3.12). Catalysed by glutaconate CoA-transferase, subunit B: JJN09_00975.
  Acrylamide => Acrylic acid. Acrylic acid + Ammonia <=> Acrylamide + H2O (R05551, EC 3.5.1.4). Catalysed by amidase: JJN09_00845, JJN09_07425, JJN09_08760.
  Phenylacetaldehyde => Phenylacetic acid. Phenylacetaldehyde + NAD+ + H2O <=> Phenylacetic acid + NADH + H+ (R02536, EC 1.2.1.39). Catalysed by phenylacetaldehyde dehydrogenase: JJN09_10930.
  2-Phenylacetamide => Phenylacetic acid. 2-Phenylacetamide + H2O <=> Phenylacetic acid + Ammonia (R02540, EC 3.5.1.4). Catalysed by amidase: JJN09_00845, JJN09_07425, JJN09_08760.
  Phenylacetonitrile => Phenylacetic acid. Phenylacetonitrile + 2 H2O <=> Phenylacetic acid + Ammonia (R07855, EC 3.5.5.1). Catalysed by nitrilase: JJN09_06400.

Other genes on the map
  JJN09_00980: CoA transferase subunit
  JJN09_05540: ketoacid CoA transferase [K28229; EC 4.1.-.-]

This pathway is Styrene degradation - Pseudomonas sp. HS6.
KEGG pathway pshs00643
Class: Metabolism > Xenobiotics biodegradation and metabolism
